CP043179 (sDiegoMart/coralme): Pentose phosphate pathway
Organism: an organism or community that the file does not name
10 reactions and 9 genes.
The model file names no subsystems; reactions are grouped by the subsystem or pathway that their identifiers have in BiGG, VMH, KEGG or MetaCyc, so a group may be only a fragment of its pathway.

1. Glucose 6 phosphate isomerase, EC 5.1.3.15, 5.3.1.9
   D-Glucose 6-phosphate <=> Beta D glucose 6 phosphate  (cytosol)
   Genes: G_PA14_62620

2. Beta-D-Glucose-6-phosphate NADP+ 1-oxoreductase, EC 1.1.1.363, 1.1.1.49
   NADP+ + Beta D glucose 6 phosphate => H+ + NADPH + 6-phospho-D-glucono-1,5-lactone  (cytosol)
   Genes: G_PA14_23070

3. 6-phosphogluconolactonase, EC 3.1.1.31
   H2O + 6-phospho-D-glucono-1,5-lactone => H+ + 6-Phospho-D-gluconate  (cytosol)
   Genes: G_PA14_23080

4. 6-phosphogluconate dehydratase, EC 4.2.1.12
   6-Phospho-D-gluconate => H2O + 2-Dehydro-3-deoxy-D-gluconate 6-phosphate  (cytosol)
   Genes: G_PA14_22910

5. 2-dehydro-3-deoxy-phosphogluconate aldolase, EC 4.1.2.14, 4.1.2.55, 4.1.3.42
   2-Dehydro-3-deoxy-D-gluconate 6-phosphate => Pyruvate + Glyceraldehyde 3-phosphate  (cytosol)
   Genes: G_PA14_23090

6. Transaldolase, EC 2.2.1.2
   Glyceraldehyde 3-phosphate + Sedoheptulose 7-phosphate <=> D-Fructose 6-phosphate + D-Erythrose 4-phosphate  (cytosol)
   Genes: G_PA14_27960

7. Transketolase, EC 2.2.1.1
   D-Erythrose 4-phosphate + D-Xylulose 5-phosphate <=> D-Fructose 6-phosphate + Glyceraldehyde 3-phosphate  (cytosol)
   Genes: G_PA14_07130

8. Transketolase, EC 2.2.1.1
   Alpha-D-Ribose 5-phosphate + D-Xylulose 5-phosphate <=> Glyceraldehyde 3-phosphate + Sedoheptulose 7-phosphate  (cytosol)
   Genes: G_PA14_07130

9. Ribose-5-phosphate isomerase, EC 5.3.1.6
   Alpha-D-Ribose 5-phosphate <=> D-Ribulose 5-phosphate  (cytosol)
   Genes: G_PA14_04310

10. Ribulose 5-phosphate 3-epimerase, EC 5.1.3.1
   D-Ribulose 5-phosphate <=> D-Xylulose 5-phosphate  (cytosol)
   Genes: G_PA14_07910